AGORA 1.03 Yersinia kristensenii ATCC 33638: Propanoate metabolism
Organism: Yersinia kristensenii ATCC 33638
12 reactions and 25 genes.

- (S)-propane-1,2-diol -> Water + Propanal in the cytosol. S Propane 1 2 diol dehydratase, encoded by ((g.2094.peg.591 or g.2094.peg.3691)) or ((g.2094.peg.3907 or g.2094.peg.2)) or ((g.2094.peg.573 or g.2094.peg.3442)).
- 3-hydroxypropionate + Nicotinamide adenine dinucleotide <-> proton + 3-oxopropanoate + Nicotinamide adenine dinucleotide - reduced in the cytosol. 3-Hydroxypropionate Dehydrogenase (EC 1.1.1.59), encoded by g.2094.peg.512.
- Coenzyme A + 3-oxopropanoate + Nicotinamide adenine dinucleotide phosphate <-> proton + Malonyl-CoA + Nicotinamide adenine dinucleotide phosphate - reduced in the cytosol. 3-Oxopropanoate:NADP+ oxidoreductase (decarboxylating, CoA-acetylating), encoded by g.2094.peg.2854 or g.2094.peg.4633.
- Malonyl-CoA + pyruvate <-> Acetyl-CoA + Oxaloacetate in the cytosol. Malonyl CoA pyruvate carboxytransferase, encoded by g.2094.peg.2478.
- Water + Oxaloacetate + Propanoyl-CoA -> 2-methylcitrate(3-) + Coenzyme A + proton in the cytosol. 2-Methylcitrate Synthase (EC 2.3.3.5), encoded by g.2094.peg.2753.
- (S)-methylmalonyl-CoA(5-) + pyruvate <-> Oxaloacetate + Propanoyl-CoA in the cytosol. S 2 Methyl 3 oxopropanoyl CoA pyruvate carboxyltransferase, encoded by g.2094.peg.2478.
- hydrogenphosphate + Propanoyl-CoA -> Coenzyme A + Propanoyl phosphate in the cytosol. Phosphate acetyltransferase (EC 2.3.1.222, 2.3.1.8), encoded by g.2094.peg.2095.
- ADP + Propanoyl phosphate <-> ATP + propionate in the cytosol. Propionate kinase (EC 2.7.2.15), encoded by ((g.2094.peg.2222 or g.2094.peg.1467)) or ((g.2094.peg.1467)) or ((g.2094.peg.2777 or g.2094.peg.693)) or ((g.2094.peg.1467)).
- ATP + Coenzyme A + propionate -> ADP + hydrogenphosphate + Propanoyl-CoA in the cytosol. Acetate Coenzyme A Ligase (ADP-Forming) (EC 6.2.1.13), encoded by g.2094.peg.2415 or g.2094.peg.2049.
- acetoacetate + ATP + Coenzyme A -> Acetoacetyl-CoA + AMP + Diphosphate in the cytosol. Acetoacetyl Coenzyme A:Acetate Coa-Transferase (EC 6.2.1.16), encoded by g.2094.peg.4693 or g.2094.peg.1239.
- (R)-methylmalonyl-CoA(5-) <-> (S)-methylmalonyl-CoA(5-) in the cytosol. methylmalonyl-CoA epimerase (EC 5.1.99.1), encoded by g.2094.peg.244.
- 2-Oxobutanoate + Coenzyme A -> Formate + Propanoyl-CoA in the cytosol. 2-Oxobutanoate formate lyase (EC 2.3.1, 2.3.1.54), encoded by ((g.2094.peg.1557 or g.2094.peg.1562 or g.2094.peg.115 or g.2094.peg.4158)) or ((g.2094.peg.1557)).

Genes: g.2094.peg.591, g.2094.peg.3691, g.2094.peg.3907, g.2094.peg.2, g.2094.peg.573, g.2094.peg.3442, g.2094.peg.512, g.2094.peg.4693, g.2094.peg.1239, g.2094.peg.2415, g.2094.peg.2049, g.2094.peg.2478, g.2094.peg.2753, g.2094.peg.244, g.2094.peg.2854, g.2094.peg.4633, g.2094.peg.1557, g.2094.peg.1562, g.2094.peg.115, g.2094.peg.4158, g.2094.peg.2222, g.2094.peg.1467, g.2094.peg.2777, g.2094.peg.693, g.2094.peg.2095